One subsystem of bin_101 (hariszaf/microbetag), a genome-scale metabolic model of an organism or community that the file does not name: 11 reactions and 8 genes.
The model file names no subsystems; reactions are grouped by the subsystem or pathway that their identifiers have in BiGG, VMH, KEGG or MetaCyc, so a group may be only a fragment of its pathway.

- L-Allo-threonine + NADP+ ⇌ L-2-Amino-3-oxobutanoate + H+ + NADPH in the cytosol. L-allo-threonine dehydrogenase (EC 1.1.1.381), no gene assigned.
- L-Homoserine + NADP+ ⇌ L-Aspartate 4-semialdehyde + H+ + NADPH in the cytosol. Homoserine dehydrogenase (NADPH) (EC 1.1.1.3), no gene assigned.
- L-Aspartate 4-semialdehyde + Pyruvate → 2,3-Dihydrodipicolinate + 2 H2O + H+ in the cytosol. Dihydrodipicolinate synthase, encoded by bin_101_peg_1724.
- H2O + N-Succinyl-LL-2,6-diaminoheptanedioate → LL-2,6-Diaminoheptanedioate + Succinate in the cytosol. Succinyl-diaminopimelate desuccinylase (EC 3.5.1.18), encoded by bin_101_peg_1597 or bin_101_peg_213.
- LL-2,6-Diaminoheptanedioate ⇌ Meso-2,6-Diaminoheptanedioate in the cytosol. Diaminopimelate epimerase (EC 5.1.1.7), no gene assigned.
- Meso-2,6-Diaminoheptanedioate + H+ → CO2 + L-Lysine in the cytosol. Diaminopimelate decarboxylase (EC 4.1.1.20), encoded by bin_101_peg_803.
- 2-Oxoglutarate + N-Succinyl-LL-2,6-diaminoheptanedioate ⇌ L-Glutamate + N-Succinyl-2-L-amino-6-oxoheptanedioate in the cytosol. Succinyldiaminopimelate transaminase (EC 2.6.1.17), encoded by bin_101_peg_355.
- H2O + Succinyl-CoA + 2,3,4,5-Tetrahydrodipicolinate → CoA + N-Succinyl-2-L-amino-6-oxoheptanedioate in the cytosol. Tetrahydrodipicolinate succinylase (EC 2.3.1.117), no gene assigned.
- L-Allo-threonine → Acetaldehyde + Glycine in the cytosol. L-allo-Threonine Aldolase, encoded by bin_101_peg_1406 or bin_101_peg_870.
- H2O + O-Phospho-L-homoserine → Phosphate + L-Threonine in the cytosol. Threonine synthase (EC 4.2.3.1), encoded by bin_101_peg_31.
- L-Threonine → Acetaldehyde + Glycine in the cytosol. Threonine aldolase (EC 4.1.2.48, 4.1.2.5), encoded by bin_101_peg_1406 or bin_101_peg_870.

Subsystem: Threonine and Lysine Metabolism